One subsystem of Path2Models BMID000000141519, a genome-scale metabolic model of Escherichia coli O103:H2 (strain 12009 / EHEC): 12 reactions and 9 genes.
The model assigns no subsystems; reactions are grouped by the KEGG pathway of their KEGG reaction, so a group may be only a fragment of its pathway. Arrows are two-way because the pipeline did not curate directions.

1. R07899, EC 2.3.1.16
   CoA + OPC4-3-ketoacyl-CoA <-> acetyl-CoA(4-) + jasmonoyl-CoA  (intracellular)
   Genes: ECO103_2806 or ECO103_4320 or MetaCyc_GJA9_4474_MONOMER

2. R07902, EC 3.1.2.20, 3.2.1.-
   H2O + jasmonoyl-CoA <-> H(+) + CoA + (+)-7-iso-jasmonate  (intracellular)
   Genes: MetaCyc_GJA9_439_MONOMER or MetaCyc_GJA9_752_MONOMER

3. R07895, EC 2.3.1.16
   CoA + OPC6-3-ketoacyl-CoA <-> acetyl-CoA(4-) + OPC4-CoA  (intracellular)
   Genes: ECO103_2806 or ECO103_4320 or MetaCyc_GJA9_4474_MONOMER

4. R07891, EC 2.3.1.16
   CoA + OPC8-3-ketoacyl-CoA <-> acetyl-CoA(4-) + OPC6-CoA  (intracellular)
   Genes: ECO103_2806 or ECO103_4320 or MetaCyc_GJA9_4474_MONOMER

5. R07859, EC 3.1.1.4
   alpha-linolenate + 1-acylglycerophosphocholine <-> a 1,2-diacyl-sn-glycero-3-phosphocholine + H2O  (intracellular)
   Genes: ECO103_4342

6. R07860, EC 3.1.1.32
   2-acylglycerophosphocholine + alpha-linolenate <-> a 1,2-diacyl-sn-glycero-3-phosphocholine + H2O  (intracellular)
   Genes: ECO103_4342

7. R07897, EC 4.2.1.17, 4.2.1.74
   H2O + OPC4-trans-2-enoyl-CoA <-> OPC4-3-hydroxyacyl-CoA  (intracellular)
   Genes: MetaCyc_GJA9_1569_MONOMER or MetaCyc_GJA9_4473_MONOMER

8. R07898, EC 1.1.1.211, 1.1.1.35
   H(+) + NADH(2-) + OPC4-3-ketoacyl-CoA <-> OPC4-3-hydroxyacyl-CoA + NAD(+)  (intracellular)
   Genes: MetaCyc_GJA9_2892_MONOMER or MetaCyc_GJA9_4473_MONOMER

9. R07890, EC 1.1.1.211, 1.1.1.35
   H(+) + NADH(2-) + OPC8-3-ketoacyl-CoA <-> OPC8-3-hydroxyacyl-CoA + NAD(+)  (intracellular)
   Genes: MetaCyc_GJA9_2892_MONOMER or MetaCyc_GJA9_4473_MONOMER

10. R07889, EC 4.2.1.17, 4.2.1.74
   H2O + OPC8-trans-2-enoyl-CoA <-> OPC8-3-hydroxyacyl-CoA  (intracellular)
   Genes: MetaCyc_GJA9_1569_MONOMER or MetaCyc_GJA9_4473_MONOMER

11. R07894, EC 1.1.1.211, 1.1.1.35
   H(+) + NADH(2-) + OPC6-3-ketoacyl-CoA <-> OPC6-3-hydroxyacyl-CoA + NAD(+)  (intracellular)
   Genes: MetaCyc_GJA9_2892_MONOMER or MetaCyc_GJA9_4473_MONOMER

12. R07893, EC 4.2.1.17, 4.2.1.74
   H2O + OPC6-trans-2-enoyl-CoA <-> OPC6-3-hydroxyacyl-CoA  (intracellular)
   Genes: MetaCyc_GJA9_1569_MONOMER or MetaCyc_GJA9_4473_MONOMER

Genes: ECO103_2806, ECO103_4320, MetaCyc_GJA9_4474_MONOMER, ECO103_4342, MetaCyc_GJA9_439_MONOMER, MetaCyc_GJA9_752_MONOMER, MetaCyc_GJA9_1569_MONOMER, MetaCyc_GJA9_4473_MONOMER, MetaCyc_GJA9_2892_MONOMER

Subsystem: alpha-Linolenic acid metabolism